# Nitrogen metabolism - Brachyspira hyodysenteriae JR80
KEGG pathway bhyj00910
Organism: Brachyspira hyodysenteriae JR80 (Prokaryotes > Bacteria > Spirochaetota > Brachyspira)
Projected from a reference pathway through KEGG orthologs, so not all of it need apply to this organism.
Only part of this genome's gene assignments is listed here.
Class: Metabolism > Energy metabolism

## Reactions
  Carbamoyl phosphate => Carbamate. ATP + Carbamate <=> ADP + Carbamoyl phosphate (R01395, EC 2.7.2.2). Catalysed by carbamate kinase: arcC (JR80WH_002522).
  L-Glutamate <=> Ammonia. L-Glutamate + NADP+ + H2O <=> 2-Oxoglutarate + Ammonia + NADPH + H+ (R00248, EC 1.4.1.13, 1.4.1.4). Catalysed by glutamate dehydrogenase (NADP+): gdhA (JR80WH_002602); glutamate synthase (NADPH) small chain: gltA (JR80WH_000988).
  L-Glutamine => L-Glutamate. 2 L-Glutamate + NADP+ <=> L-Glutamine + 2-Oxoglutarate + NADPH + H+ (R00114, EC 1.4.1.13). Catalysed by glutamate synthase (NADPH) small chain: gltA.
